Organism: Homo sapiens
Category: Metabolite Pathway / Metabolic

## Summary
A triglyceride (TG, triacylglycerol, TAG, or triacylglyceride) is an ester derived from glycerol and three fatty acids. Triglycerides are the main constituents of body fat in humans and other animals, as well as vegetable fat. They are also present in the blood to enable the bidirectional transference of adipose fat and blood glucose from the liver, and are a major component of human skin oils. (Wikipedia) De novo biosynthesis of triglycerides is also known as the phosphatidic acid pathway, and it is mainly associated with the liver and adipose tissue. All membrane-localized enzymes are coloured dark green in the image. First, dihydroxyacetone phosphate (or glycerone phosphate) from glycolysis is used by the cytosolic enzyme glycerol-3-phosphate dehydrogenase [NAD(+)] to synthesize sn-glycerol 3-phosphate. Second, the mitochondrial outer membrane enzyme glycerol-3-phosphate acyltransferase esterifies an acyl-group to the sn-1 position of sn-glycerol 3-phosphate to form 1-acyl-sn-glycerol 3-phosphate (lysophosphatidic acid or LPA). The next three steps are localized to the endoplasmic reticulum membrane. The enzyme 1-acyl-sn-glycerol-3-phosphate acyltransferase converts LPA into phosphatidic acid (1,2-diacyl-sn-glycerol 3-phosphate) by esterifying an acyl-group to the sn-2 position of the glycerol backbone. Next, magnesium-dependent phosphatidate phosphatase catalyzes the conversion of phosphatidic acid into diacylglycerol. Last, the enzyme diacylglycerol O-acyltransferase synthesizes triacylglycerol from diacylglycerol and a fatty acyl-CoA.

## Steps
1. NADH + Dihydroxyacetone phosphate + Hydrogen Ion => NAD + Glycerol 3-phosphate; catalyst: Glycerol-3-phosphate dehydrogenase [NAD(+)], cytoplasmic (GPD1)
2. Stearoyl-CoA + Glycerol 3-phosphate => Coenzyme A + LPA(18:0/0:0); catalyst: Glycerol-3-phosphate acyltransferase 1, mitochondrial (GPAM)
3. LPA(18:0/0:0) + Arachidonyl-CoA => Coenzyme A + PA(18:0/20:4(5Z,8Z,11Z,14Z)); catalyst: 1-acyl-sn-glycerol-3-phosphate acyltransferase alpha (AGPAT1)
4. Water + PA(18:0/20:4(5Z,8Z,11Z,14Z)) => DG(18:0/20:4(5Z,8Z,11Z,14Z)/0:0) + Phosphate; catalyst: Phosphatidate phosphatase LPIN1 (LPIN1)
5. DG(18:0/20:4(5Z,8Z,11Z,14Z)/0:0) + Docosadienoyl-CoA => Coenzyme A + TG(18:0/20:4(5Z,8Z,11Z,14Z)/22:2(13Z,16Z)); catalyst: Diacylglycerol O-acyltransferase 1 (DGAT1)

## Linked pathways
Glycolysis via Dihydroxyacetone phosphate

## Proteins
Glycerol-3-phosphate acyltransferase 1, mitochondrial (GPAM, Q9HCL2); Glycerol-3-phosphate dehydrogenase [NAD(+)], cytoplasmic (GPD1, P21695); 1-acyl-sn-glycerol-3-phosphate acyltransferase alpha (AGPAT1, Q99943); Diacylglycerol O-acyltransferase 1 (DGAT1, O75907); Phosphatidate phosphatase LPIN1 (LPIN1, Q14693)

## Metabolites
Arachidonyl-CoA; Coenzyme A; DG(18:0/20:4(5Z,8Z,11Z,14Z)/0:0); Dihydroxyacetone phosphate; Docosadienoyl-CoA; Glycerol 3-phosphate; Hydrogen Ion; LPA(18:0/0:0); NAD; NADH; PA(18:0/20:4(5Z,8Z,11Z,14Z)); Phosphate; Stearoyl-CoA; TG(18:0/20:4(5Z,8Z,11Z,14Z)/22:2(13Z,16Z)); Water

## References
PMID 18238778, PMID 21873652, PMID 16214399, PMID 8944226, PMID 24549054, PMID 7772607, PMID 14702039, PMID 17974005

Pathway: De Novo Triacylglycerol Biosynthesis TG(18:0/20:4(5Z,8Z,11Z,14Z)/22:2(13Z,16Z)) (SMP0018638, PW019513)